One subsystem of 29394.120 (emmamglass/ProbioticsAndWomensHealth), a genome-scale metabolic model of Dolosigranulum pigrum: 3 reactions and 4 genes.
The model file names no subsystems; reactions are grouped by the subsystem or pathway that their identifiers have in BiGG, VMH, KEGG or MetaCyc, so a group may be only a fragment of its pathway.
Gene identifiers with a prefix, such as dpm:FNV33_06040, appear to be sequence matches in KEGG and can belong to other species.

1. Gamma-Glutamylcysteine Synthetase, EC 6.3.2.2
   L-Cysteine + ATP + L-Glutamate -> gamma-Glutamylcysteine + ADP + Phosphate + H+  (cytosol)
   Genes: dpm:FNV33_06040

2. GLUTATHIONE PEROXIDASE 6, EC 1.11.1.9
   H2O2 + 2 GSH -> 2 H2O + Oxidized glutathione  (cytosol)
   Genes: dpm:FNV33_03825

3. Glutathione Reductase (Nadph), EC 1.6.4.2, 1.8.1.7
   NADPH + H+ + Oxidized glutathione <-> NADP + 2 GSH  (cytosol)
   Genes: llm:llmg_2331 or dpm:FNV33_02620

Subsystem: Glutathione metabolism